A KEGG organism pathway
Organism: Lysinibacillus sp. OF-1 (Prokaryotes > Bacteria > Bacilli > Lysinibacillus)
Genes are placed on KEGG's reference pathway by orthology. The organism may not use every step.
Only part of this genome's gene assignments is listed here.

Reactions:
- 7-Methyl-3-oxo-6-octenoyl-CoA => 5-Methylhex-4-enoyl-CoA. 7-Methyl-3-oxo-6-octenoyl-CoA + CoA <=> 5-Methylhex-4-enoyl-CoA + Acetyl-CoA (R08091, EC 2.3.1.16). Catalysed by acetyl-CoA acyltransferase: NV349_18265.
- 5-Methyl-3-oxo-4-hexenoyl-CoA => 3-Methylcrotonyl-CoA. 5-Methyl-3-oxo-4-hexenoyl-CoA + CoA <=> 3-Methylcrotonyl-CoA + Acetyl-CoA (R08095, EC 2.3.1.16). Catalysed by acetyl-CoA acyltransferase: NV349_18265.

The pathway described above: Pinene, camphor and geraniol degradation - Lysinibacillus sp. OF-1
KEGG pathway lyo00907
Class: Metabolism > Metabolism of terpenoids and polyketides
